# Nucleotide metabolism - Flavobacterium fluviale
KEGG pathway ffl01232
Organism: Flavobacterium fluviale (Prokaryotes > Bacteria > Bacteroidota > Flavobacterium)
Projected from a reference pathway through KEGG orthologs, so not all of it need apply to this organism.
Class: Pathway map

[Deoxyribonucleotide biosynthesis, ADP/GDP/CDP/UDP => dATP/dGTP/dCTP/dUTP (module M00053, complete in this genome)]
1. ADP => dADP. dADP + Thioredoxin disulfide + H2O <=> Thioredoxin + ADP (R02017, EC 1.17.4.1). Catalysed by ribonucleoside-diphosphate reductase alpha chain: HYN86_02530, HYN86_16560; ribonucleoside-diphosphate reductase beta chain: HYN86_02535, HYN86_16565.
2. dADP <=> dATP. ATP + dADP <=> ADP + dATP (R01137, EC 2.7.4.6). Catalysed by nucleoside-diphosphate kinase: HYN86_20545.
3. New starting compound: GDP => dGDP. dGDP + Thioredoxin disulfide + H2O <=> GDP + Thioredoxin (R02019, EC 1.17.4.1). Catalysed by ribonucleoside-diphosphate reductase alpha chain: HYN86_02530, HYN86_16560; ribonucleoside-diphosphate reductase beta chain: HYN86_02535, HYN86_16565.
4. dGDP <=> dGTP. ATP + dGDP <=> ADP + dGTP (R01857, EC 2.7.4.6). Catalysed by nucleoside-diphosphate kinase: HYN86_20545.
5. New starting compound: CDP => dCDP. dCDP + Thioredoxin disulfide + H2O <=> Thioredoxin + CDP (R02024, EC 1.17.4.1). Catalysed by ribonucleoside-diphosphate reductase alpha chain: HYN86_02530, HYN86_16560; ribonucleoside-diphosphate reductase beta chain: HYN86_02535, HYN86_16565.
6. dCDP <=> dCTP. ATP + dCDP <=> ADP + dCTP (R02326, EC 2.7.4.6). Catalysed by nucleoside-diphosphate kinase: HYN86_20545.
7. New starting compound: UDP <=> dUDP. dUDP + Thioredoxin disulfide + H2O <=> Thioredoxin + UDP (R02018, EC 1.17.4.1). Catalysed by ribonucleoside-diphosphate reductase alpha chain: HYN86_02530, HYN86_16560; ribonucleoside-diphosphate reductase beta chain: HYN86_02535, HYN86_16565.
8. dUDP <=> dUTP. ATP + dUDP <=> ADP + dUTP (R02331, EC 2.7.4.6). Catalysed by nucleoside-diphosphate kinase: HYN86_20545.

[Guanine ribonucleotide biosynthesis, IMP => GDP,GTP (module M00050, complete in this genome)]
1. IMP => Xanthosine 5'-phosphate. IMP + NAD+ + H2O <=> Xanthosine 5'-phosphate + NADH + H+ (R01130, EC 1.1.1.205). Catalysed by IMP dehydrogenase: HYN86_10385.
2. Xanthosine 5'-phosphate => GMP. ATP + Xanthosine 5'-phosphate + Ammonia <=> AMP + Diphosphate + GMP (R01230, EC 6.3.5.2). Catalysed by GMP synthase (glutamine-hydrolysing): HYN86_11060. Alternatively: ATP + Xanthosine 5'-phosphate + L-Glutamine + H2O <=> AMP + Diphosphate + GMP + L-Glutamate (R01231, EC 6.3.5.2). Catalysed by GMP synthase (glutamine-hydrolysing): HYN86_11060.
3. GMP <=> GDP. ATP + GMP <=> ADP + GDP (R00332, EC 2.7.4.8). Catalysed by guanylate kinase: HYN86_03425.
4. GDP <=> GTP. ATP + GDP <=> ADP + GTP (R00330, EC 2.7.4.6). Catalysed by nucleoside-diphosphate kinase: HYN86_20545.

[Pyrimidine ribonucleotide biosynthesis, UMP => UDP/UTP,CDP/CTP (module M00052, complete in this genome)]
1. UMP <=> UDP. ATP + UMP <=> ADP + UDP (R00158, EC 2.7.4.22). Catalysed by uridylate kinase: HYN86_02765.
2. UDP <=> UTP. ATP + UDP <=> ADP + UTP (R00156, EC 2.7.4.6). Catalysed by nucleoside-diphosphate kinase: HYN86_20545.
3. UTP => CTP. ATP + UTP + Ammonia <=> ADP + Orthophosphate + CTP (R00571, EC 6.3.4.2). Catalysed by CTP synthase: HYN86_11135. Alternatively: ATP + UTP + L-Glutamine + H2O <=> ADP + Orthophosphate + CTP + L-Glutamate (R00573, EC 6.3.4.2). Catalysed by CTP synthase: HYN86_11135.
4. CTP <=> CDP. ATP + CDP <=> ADP + CTP (R00570, EC 2.7.4.6). Catalysed by nucleoside-diphosphate kinase: HYN86_20545.

[Pyrimidine deoxyribonucleotide biosynthesis, UDP => dTTP (module M00938, partly present)]
1. UDP <=> dUDP. Reaction R02018 (HYN86_02530, HYN86_16560, HYN86_02535, HYN86_16565), as in step 7 of module M00053.
2. dUDP <=> dUTP. Reaction R02331 (HYN86_20545), as in step 8 of module M00053.
3. dUTP => dUMP. dUTP + H2O <=> dUMP + Diphosphate (R02100, EC 3.6.1.23). Catalysed by dUTP diphosphatase: HYN86_04810.
4. dUMP => dTMP. dUMP + 5,10-Methylenetetrahydrofolate <=> Dihydrofolate + dTMP (R02101, EC 2.1.1.45). Catalysed by thymidylate synthase: HYN86_06820.
5. dTMP => dTDP. Reaction R02094. No gene is listed for this step.
6. dTDP <=> dTTP. ATP + dTDP <=> ADP + dTTP (R02093, EC 2.7.4.6). Catalysed by nucleoside-diphosphate kinase: HYN86_20545.

[Adenine ribonucleotide degradation, AMP => Urate (module M00958, partly present)]
1. AMP => IMP. Reaction R00181. No gene is listed for this step.
2. IMP => Inosine. IMP + H2O <=> Inosine + Orthophosphate (R01126, EC 3.1.3.5). Catalysed by 5'-nucleotidase: HYN86_12655; 5'/3'-nucleotidase: HYN86_06635.
3. From the substrate of step 1: AMP => Adenosine. AMP + H2O <=> Adenosine + Orthophosphate (R00183, EC 3.1.3.5). Catalysed by 5'-nucleotidase: HYN86_12655; 5'/3'-nucleotidase: HYN86_06635.
4. Adenosine => Inosine. Adenosine + H2O <=> Inosine + Ammonia (R01560, EC 3.5.4.4). Catalysed by adenosine deaminase: HYN86_12555.
5. Inosine <=> Hypoxanthine. Reaction R01863. No gene is listed for this step.
6. Hypoxanthine => Xanthine. Hypoxanthine + NAD+ + H2O <=> Xanthine + NADH + H+ (R01768, EC 1.17.1.4). Catalysed by xanthine dehydrogenase YagR molybdenum-binding subunit: HYN86_16155, HYN86_17165; xanthine dehydrogenase YagS FAD-binding subunit: HYN86_16160, HYN86_17170; xanthine dehydrogenase YagT iron-sulfur-binding subunit: HYN86_16165, HYN86_17175.
7. Xanthine => Urate. Xanthine + NAD+ + H2O <=> Urate + NADH + H+ (R02103, EC 1.17.1.4). Catalysed by xanthine dehydrogenase YagR molybdenum-binding subunit: HYN86_16155, HYN86_17165; xanthine dehydrogenase YagS FAD-binding subunit: HYN86_16160, HYN86_17170; xanthine dehydrogenase YagT iron-sulfur-binding subunit: HYN86_16165, HYN86_17175.

[Adenine ribonucleotide biosynthesis, IMP => ADP,ATP (module M00049, partly present)]
1. IMP => N6-(1,2-Dicarboxyethyl)-AMP. GTP + IMP + L-Aspartate <=> GDP + Orthophosphate + N6-(1,2-Dicarboxyethyl)-AMP (R01135, EC 6.3.4.4). Catalysed by adenylosuccinate synthase: HYN86_10420.
2. N6-(1,2-Dicarboxyethyl)-AMP => AMP. N6-(1,2-Dicarboxyethyl)-AMP <=> Fumarate + AMP (R01083, EC 4.3.2.2). Catalysed by adenylosuccinate lyase: HYN86_20710.
3. AMP <=> ADP. Reaction R00127 or R00333. No gene is listed for this step.
4. ADP <=> ATP. ATP + NDP <=> ADP + Nucleoside triphosphate (R00331, EC 2.7.4.6). Catalysed by nucleoside-diphosphate kinase: HYN86_20545.

[Further reactions]
  GMP => Guanosine. GMP + H2O <=> Guanosine + Orthophosphate (R01227, EC 3.1.3.5). Catalysed by 5'-nucleotidase: HYN86_12655; 5'/3'-nucleotidase: HYN86_06635.
  Adenine <=> AMP. AMP + Diphosphate <=> Adenine + 5-Phospho-alpha-D-ribose 1-diphosphate (R00190, EC 2.4.2.7). Catalysed by adenine phosphoribosyltransferase: HYN86_14610.
  GMP => IMP. IMP + Ammonia + NADP+ <=> GMP + NADPH + H+ (R01134, EC 1.7.1.7). Catalysed by GMP reductase: HYN86_12960.
  dGTP => Deoxyguanosine. dGTP + H2O <=> Deoxyguanosine + Triphosphate (R01856, EC 3.1.5.1). Catalysed by dGTPase: HYN86_07050.
  dGMP => Deoxyguanosine. dGMP + H2O <=> Deoxyguanosine + Orthophosphate (R01968, EC 3.1.3.5). Catalysed by 5'-nucleotidase: HYN86_12655; 5'/3'-nucleotidase: HYN86_06635.
  dGMP <=> dGDP. ATP + dGMP <=> ADP + dGDP (R02090, EC 2.7.4.8). Catalysed by guanylate kinase: HYN86_03425.
  Uracil => UMP. UMP + Diphosphate <=> Uracil + 5-Phospho-alpha-D-ribose 1-diphosphate (R00966, EC 2.4.2.9). Catalysed by uracil phosphoribosyltransferase: HYN86_04720; pyrimidine operon attenuation protein / uracil phosphoribosyltransferase: HYN86_00250, HYN86_18345.
  UMP => Uridine. UMP + H2O <=> Uridine + Orthophosphate (R00963, EC 3.1.3.5). Catalysed by 5'-nucleotidase: HYN86_12655; 5'/3'-nucleotidase: HYN86_06635.
  Uridine => UMP. ATP + Uridine <=> ADP + UMP (R00964, EC 2.7.1.48). Catalysed by uridine kinase: HYN86_00030.
  Uridine => UMP. GTP + Uridine <=> GDP + UMP (R00968, EC 2.7.1.48). Catalysed by uridine kinase: HYN86_00030.
  Uridine <=> Uracil. Uridine + Orthophosphate <=> Uracil + alpha-D-Ribose 1-phosphate (R01876, EC 2.4.2.3). Catalysed by uridine phosphorylase: HYN86_15075.
  CMP => Cytidine. CMP + H2O <=> Cytidine + Orthophosphate (R00511, EC 3.1.3.5). Catalysed by 5'-nucleotidase: HYN86_12655; 5'/3'-nucleotidase: HYN86_06635.
  Cytidine => CMP. ATP + Cytidine <=> ADP + CMP (R00513, EC 2.7.1.48). Catalysed by uridine kinase: HYN86_00030.
  CMP <=> CDP. ATP + CMP <=> ADP + CDP (R00512, EC 2.7.4.25). Catalysed by CMP/dCMP kinase: HYN86_15585.
  Cytidine => CMP. GTP + Cytidine <=> GDP + CMP (R00517, EC 2.7.1.48). Catalysed by uridine kinase: HYN86_00030.
  Cytidine => Uridine. Cytidine + H2O <=> Uridine + Ammonia (R01878, EC 3.5.4.5). Catalysed by cytidine deaminase: cdd (HYN86_07210).
  dCMP => dUMP. dCMP + H2O <=> dUMP + Ammonia (R01663, EC 3.5.4.12). Catalysed by dCMP deaminase: HYN86_02575.
  dUMP => Deoxyuridine. dUMP + H2O <=> Deoxyuridine + Orthophosphate (R02102, EC 3.1.3.5). Catalysed by 5'-nucleotidase: HYN86_12655; 5'/3'-nucleotidase: HYN86_06635.
  Deoxyuridine => dUMP. ATP + Deoxyuridine <=> ADP + dUMP (R02099, EC 2.7.1.21). Catalysed by thymidine kinase: HYN86_02825.
  dCMP => Deoxycytidine. dCMP + H2O <=> Deoxycytidine + Orthophosphate (R01664, EC 3.1.3.5). Catalysed by 5'-nucleotidase: HYN86_12655; 5'/3'-nucleotidase: HYN86_06635.
  Deoxycytidine => dCMP. ATP + Deoxycytidine <=> ADP + dCMP (R01666, EC 2.7.1.74). Catalysed by deoxyadenosine/deoxycytidine kinase: HYN86_06865.
  dCMP <=> dCDP. ATP + dCMP <=> ADP + dCDP (R01665, EC 2.7.4.25). Catalysed by CMP/dCMP kinase: HYN86_15585.
  Deoxycytidine => Deoxyuridine. Deoxycytidine + H2O <=> Deoxyuridine + Ammonia (R02485, EC 3.5.4.5). Catalysed by cytidine deaminase: cdd.
  dTMP => Thymidine. dTMP + H2O <=> Thymidine + Orthophosphate (R01569, EC 3.1.3.5). Catalysed by 5'-nucleotidase: HYN86_12655; 5'/3'-nucleotidase: HYN86_06635.
  Thymidine => dTMP. ATP + Thymidine <=> ADP + dTMP (R01567, EC 2.7.1.21). Catalysed by thymidine kinase: HYN86_02825.
  dTTP => dTMP. dTTP + H2O <=> dTMP + Diphosphate (R11323, EC 3.6.1.-). Catalysed by nucleoside triphosphate pyrophosphatase: maf (HYN86_15430).
  Xanthosine 5'-phosphate => Xanthosine. Xanthosine 5'-phosphate + H2O <=> Xanthosine + Orthophosphate (R02719, EC 3.1.3.5). Catalysed by 5'-nucleotidase: HYN86_12655; 5'/3'-nucleotidase: HYN86_06635.
  UTP => UMP. UTP + H2O <=> UMP + Diphosphate (R00662, EC 3.6.1.-). Catalysed by nucleoside triphosphate pyrophosphatase: maf.
  CTP => CMP. CTP + H2O <=> CMP + Diphosphate (R00515, EC 3.6.1.-). Catalysed by nucleoside triphosphate pyrophosphatase: maf.
  XTP => Xanthosine 5'-phosphate. XTP + H2O <=> Xanthosine 5'-phosphate + Diphosphate (R02720, EC 3.6.1.66). Catalysed by XTP/dITP diphosphohydrolase: HYN86_11235.
  dIDP <=> dITP. ATP + dIDP <=> ADP + dITP (R03530, EC 2.7.4.6). Catalysed by nucleoside-diphosphate kinase: HYN86_20545.
  dITP => 2'-Deoxyinosine 5'-phosphate. dITP + H2O <=> 2'-Deoxyinosine 5'-phosphate + Diphosphate (R03531, EC 3.6.1.66). Catalysed by XTP/dITP diphosphohydrolase: HYN86_11235.
  2'-Deoxyinosine 5'-phosphate => Deoxyinosine. 2'-Deoxyinosine 5'-phosphate + H2O <=> Deoxyinosine + Orthophosphate (R12958, EC 3.1.3.5). Catalysed by 5'-nucleotidase: HYN86_12655; 5'/3'-nucleotidase: HYN86_06635.
  IDP <=> ITP. ATP + IDP <=> ADP + ITP (R00722, EC 2.7.4.6). Catalysed by nucleoside-diphosphate kinase: HYN86_20545.
  dAMP => Deoxyadenosine. dAMP + H2O <=> Deoxyadenosine + Orthophosphate (R02088, EC 3.1.3.5). Catalysed by 5'-nucleotidase: HYN86_12655; 5'/3'-nucleotidase: HYN86_06635.
  Deoxyadenosine => dAMP. ATP + Deoxyadenosine <=> ADP + dAMP (R02089, EC 2.7.1.76). Catalysed by deoxyadenosine/deoxycytidine kinase: HYN86_06865.
  Deoxyadenosine => Deoxyinosine. Deoxyadenosine + H2O <=> Deoxyinosine + Ammonia (R02556, EC 3.5.4.4). Catalysed by adenosine deaminase: HYN86_12555.

[Modules complete in this genome]
  Guanine ribonucleotide biosynthesis, IMP => GDP,GTP (M00050)
  Pyrimidine ribonucleotide biosynthesis, UMP => UDP/UTP,CDP/CTP (M00052)
  Deoxyribonucleotide biosynthesis, ADP/GDP/CDP/UDP => dATP/dGTP/dCTP/dUTP (M00053)
